Oxidoreduction of electron transfer metabolites in an organism or community that the file does not name
Subsystem of SRR9220542.asm1 (Gibbons-Lab/2021_microbiome_course_data), a genome-scale metabolic model of an organism or community that the file does not name. It holds 3 reactions and 5 genes.
The model file names no subsystems; reactions are grouped by the subsystem or pathway that their identifiers have in BiGG, VMH, KEGG or MetaCyc, so a group may be only a fragment of its pathway.

reaction | equation | compartment | EC | gene rule | PMID
FDH6r: FORMATE-DEHYDROGENASE-NADP+-RXN | Formate + Nicotinamide adenine dinucleotide phosphate -> CO2 + Nicotinamide adenine dinucleotide phosphate - reduced | cytosol | - | k141_131_24 or k141_232_3 | -
NADH6: NADH dehydrogenase (ubiquinone-8 & 3.5 protons) | 4.5 H+ [cytosol] + Nicotinamide adenine dinucleotide - reduced [cytosol] + Ubiquinone-8 [cytosol] -> 3.5 H+ [extracellular space] + Nicotinamide adenine dinucleotide [cytosol] + Ubiquinol-8 [cytosol] | several | 1.6.5.3 | k141_103_96 | -
SSCOARy: Succinyl-coA reductase (NADPH) | H+ + Nicotinamide adenine dinucleotide phosphate - reduced + Succinyl-CoA <-> Coenzyme A + Nicotinamide adenine dinucleotide phosphate + Succinic semialdehyde | cytosol | 1.2.1.76 | k141_133_4 or k141_14_2 | -